One subsystem of Lahtvee2016 - Automatically generated model for S. cerevisiae - osmo400_3 (BioModels MODEL1511100014), a genome-scale metabolic model of Saccharomyces cerevisiae: 3 reactions.

1. (DL)-glycerol-3-phosphatase 2, EC 3.1.3.-
   thiamin monophosphate + H2O -> thiamin + phosphate  (cytosol)

2. Thiamine pyrophosphokinase, EC 2.7.6.2
   ATP + thiamin -> AMP + thiamin diphosphate  (cytosol)

3. Thiamin phosphate kinase, EC 2.7.4.16
   ATP + thiamin monophosphate <-> ADP + thiamin diphosphate  (cytosol)

Subsystem: Thiamine (vitamin B1) metabolism